# Biosynthesis of cofactors - Citrus x clementina (clementine) (part 1 of 2)
KEGG pathway cic01240
Organism: Citrus x clementina (clementine) (Eukaryotes > Plants > Eudicots > Rue family)
Genes are placed on KEGG's reference pathway by orthology. The organism may not use every step.
Class: Pathway map

Heme biosynthesis, plants and bacteria, glutamate => heme (module M00121, complete in this genome):
1) L-Glutamate => L-Glutamyl-tRNA(Glu). tRNA(Glu) + L-Glutamate + ATP <=> L-Glutamyl-tRNA(Glu) + Diphosphate + AMP (R05578, EC 6.1.1.17). Catalysed by glutamyl-tRNA synthetase: CICLE_v10000427mg, CICLE_v10028098mg.
2) L-Glutamyl-tRNA(Glu) => (S)-4-Amino-5-oxopentanoate. L-Glutamyl-tRNA(Glu) + NADPH + H+ <=> (S)-4-Amino-5-oxopentanoate + tRNA(Glu) + NADP+ (R04109, EC 1.2.1.70). Catalysed by glutamyl-tRNA reductase: CICLE_v10000765mg.
3) (S)-4-Amino-5-oxopentanoate => 5-Aminolevulinate. 5-Aminolevulinate <=> (S)-4-Amino-5-oxopentanoate (R02272, EC 5.4.3.8). Catalysed by glutamate-1-semialdehyde 2,1-aminomutase: CICLE_v10031414mg.
4) 5-Aminolevulinate => Porphobilinogen. 2 5-Aminolevulinate <=> Porphobilinogen + 2 H2O (R00036, EC 4.2.1.24). Catalysed by porphobilinogen synthase: CICLE_v10001195mg.
5) Porphobilinogen => Hydroxymethylbilane. 4 Porphobilinogen + H2O <=> Hydroxymethylbilane + 4 Ammonia (R00084, EC 2.5.1.61). Catalysed by hydroxymethylbilane synthase: CICLE_v10031858mg.
6) Hydroxymethylbilane => Uroporphyrinogen III. Hydroxymethylbilane <=> Uroporphyrinogen III + H2O (R03165, EC 4.2.1.75). Catalysed by uroporphyrinogen-III synthase: CICLE_v10001965mg.
7) Uroporphyrinogen III => Coproporphyrinogen III. Uroporphyrinogen III <=> Coproporphyrinogen III + 4 CO2 (R03197, EC 4.1.1.37). Catalysed by uroporphyrinogen decarboxylase: CICLE_v10021020mg, CICLE_v10031799mg.
8) Coproporphyrinogen III => Protoporphyrinogen IX. Coproporphyrinogen III + Oxygen <=> Protoporphyrinogen IX + 2 CO2 + 2 H2O (R03220, EC 1.3.3.3). Catalysed by coproporphyrinogen III oxidase: CICLE_v10011903mg.
9) Protoporphyrinogen IX => Protoporphyrin. Protoporphyrinogen IX + 3 Oxygen <=> Protoporphyrin + 3 Hydrogen peroxide (R03222, EC 1.3.3.4). Catalysed by protoporphyrinogen/coproporphyrinogen III oxidase: CICLE_v10014964mg, CICLE_v10019590mg.
10) Protoporphyrin => Heme. Protoporphyrin + Fe2+ <=> Heme + 2 H+ (R00310, EC 4.98.1.1). Catalysed by protoporphyrin/coproporphyrin ferrochelatase: CICLE_v10008171mg, CICLE_v10025338mg.

Phylloquinone biosynthesis, chorismate (+ phytyl-PP) => phylloquinol (module M00932, complete in this genome):
1) Chorismate <=> Isochorismate (R01717, EC 5.4.4.2). Catalysed by menaquinone-specific isochorismate synthase: CICLE_v10024236mg; isochorismate synthase / 2-succinyl-5-enolpyruvyl-6-hydroxy-3-cyclohexene-1-carboxylate synthase / 2-succinyl-6-hydroxy-2,4-cyclohexadiene-1-carboxylate synthase / o-succinylbenzoate synthase: CICLE_v100304921m.
2) Isochorismate => 2-Succinyl-5-enolpyruvyl-6-hydroxy-3-cyclohexene-1-carboxylate. Isochorismate + 2-Oxoglutarate <=> 2-Succinyl-5-enolpyruvyl-6-hydroxy-3-cyclohexene-1-carboxylate + CO2 (R08165, EC 2.2.1.9). Catalysed by isochorismate synthase / 2-succinyl-5-enolpyruvyl-6-hydroxy-3-cyclohexene-1-carboxylate synthase / 2-succinyl-6-hydroxy-2,4-cyclohexadiene-1-carboxylate synthase / o-succinylbenzoate synthase: CICLE_v100304921m.
3) 2-Succinyl-5-enolpyruvyl-6-hydroxy-3-cyclohexene-1-carboxylate => (1R,6R)-6-Hydroxy-2-succinylcyclohexa-2,4-diene-1-carboxylate. 2-Succinyl-5-enolpyruvyl-6-hydroxy-3-cyclohexene-1-carboxylate <=> (1R,6R)-6-Hydroxy-2-succinylcyclohexa-2,4-diene-1-carboxylate + Pyruvate (R08166, EC 4.2.99.20). Catalysed by isochorismate synthase / 2-succinyl-5-enolpyruvyl-6-hydroxy-3-cyclohexene-1-carboxylate synthase / 2-succinyl-6-hydroxy-2,4-cyclohexadiene-1-carboxylate synthase / o-succinylbenzoate synthase: CICLE_v100304921m.
4) (1R,6R)-6-Hydroxy-2-succinylcyclohexa-2,4-diene-1-carboxylate => 2-Succinylbenzoate. 2-Succinylbenzoate + H2O <=> (1R,6R)-6-Hydroxy-2-succinylcyclohexa-2,4-diene-1-carboxylate (R04031, EC 4.2.1.113). Catalysed by isochorismate synthase / 2-succinyl-5-enolpyruvyl-6-hydroxy-3-cyclohexene-1-carboxylate synthase / 2-succinyl-6-hydroxy-2,4-cyclohexadiene-1-carboxylate synthase / o-succinylbenzoate synthase: CICLE_v100304921m.
5) 2-Succinylbenzoate => 2-Succinylbenzoyl-CoA. ATP + 2-Succinylbenzoate + CoA <=> AMP + Diphosphate + 2-Succinylbenzoyl-CoA (R04030, EC 6.2.1.26). Catalysed by o-succinylbenzoate---CoA ligase: CICLE_v10017814mg.
6) 2-Succinylbenzoyl-CoA => 1,4-Dihydroxy-2-naphthoyl-CoA. 2-Succinylbenzoyl-CoA <=> 1,4-Dihydroxy-2-naphthoyl-CoA + H2O (R07263, EC 4.1.3.36). Catalysed by naphthoate synthase: CICLE_v10032070mg.
7) 1,4-Dihydroxy-2-naphthoyl-CoA => 1,4-Dihydroxy-2-naphthoate. 1,4-Dihydroxy-2-naphthoyl-CoA + H2O <=> 1,4-Dihydroxy-2-naphthoate + CoA (R07262, EC 3.1.2.28). Catalysed by 1,4-dihydroxy-2-naphthoyl-CoA hydrolase: CICLE_v10006514mg, CICLE_v10006547mg.
8) 1,4-Dihydroxy-2-naphthoate => 2-Carboxy-1,4-naphthoquinone. Reaction R12254. No gene is listed for this step.
9) 2-Carboxy-1,4-naphthoquinone + Phytyl diphosphate => 2-Phytyl-1,4-naphthoquinone. Phytyl diphosphate + 2-Carboxy-1,4-naphthoquinone <=> 2-Phytyl-1,4-naphthoquinone + Diphosphate + CO2 (R12255, EC 2.5.1.130). Catalysed by 2-carboxy-1,4-naphthoquinone phytyltransferase: CICLE_v10028615mg.
10) 2-Phytyl-1,4-naphthoquinone => Demethylphylloquinol. 2-Phytyl-1,4-naphthoquinone + NADPH + H+ <=> Demethylphylloquinol + NADP+ (R11061, EC 1.6.5.12). Catalysed by demethylphylloquinone reductase: CICLE_v10000807mg.
11) Demethylphylloquinol => Phylloquinol. Demethylphylloquinol + S-Adenosyl-L-methionine <=> Phylloquinol + S-Adenosyl-L-homocysteine (R04994, EC 2.1.1.329). Catalysed by demethylphylloquinol methyltransferase: CICLE_v10032509mg.

Riboflavin biosynthesis, plants and bacteria, GTP => riboflavin/FMN/FAD (module M00125, complete in this genome):
1) GTP => 2,5-Diamino-6-(5-phospho-D-ribosylamino)pyrimidin-4(3H)-one. GTP + 4 H2O <=> Formate + 2,5-Diamino-6-(5-phospho-D-ribosylamino)pyrimidin-4(3H)-one + 2 Orthophosphate (R00425, EC 3.5.4.25). Catalysed by 3,4-dihydroxy 2-butanone 4-phosphate synthase / GTP cyclohydrolase II: CICLE_v10025787mg, CICLE_v10028107mg, CICLE_v10028220mg.
2) 2,5-Diamino-6-(5-phospho-D-ribosylamino)pyrimidin-4(3H)-one => 5-Amino-6-(5'-phosphoribosylamino)uracil. 2,5-Diamino-6-(5-phospho-D-ribosylamino)pyrimidin-4(3H)-one + H2O <=> 5-Amino-6-(5'-phosphoribosylamino)uracil + Ammonia (R03459, EC 3.5.4.26). Catalysed by diaminohydroxyphosphoribosylaminopyrimidine deaminase / 5-amino-6-(5-phosphoribosylamino)uracil reductase: CICLE_v10011346mg, CICLE_v10020258mg.
3) 5-Amino-6-(5'-phosphoribosylamino)uracil => 5-Amino-6-(5'-phospho-D-ribitylamino)uracil. 5-Amino-6-(5'-phospho-D-ribitylamino)uracil + NADP+ <=> 5-Amino-6-(5'-phosphoribosylamino)uracil + NADPH + H+ (R03458, EC 1.1.1.193). Catalysed by diaminohydroxyphosphoribosylaminopyrimidine deaminase / 5-amino-6-(5-phosphoribosylamino)uracil reductase: CICLE_v10011346mg, CICLE_v10020258mg.
4) 5-Amino-6-(5'-phospho-D-ribitylamino)uracil => 5-Amino-6-(1-D-ribitylamino)uracil. 5-Amino-6-(5'-phospho-D-ribitylamino)uracil + H2O <=> 5-Amino-6-(1-D-ribitylamino)uracil + Orthophosphate (R07280, EC 3.1.3.104). Catalysed by FMN hydrolase / 5-amino-6-(5-phospho-D-ribitylamino)uracil phosphatase: CICLE_v10012732mg; 5-amino-6-(5-phospho-D-ribitylamino)uracil phosphatase: CICLE_v10020600mg.
5) New starting compound: D-Ribulose 5-phosphate => L-3,4-Dihydroxybutan-2-one 4-phosphate. D-Ribulose 5-phosphate <=> L-3,4-Dihydroxybutan-2-one 4-phosphate + Formate (R07281, EC 4.1.99.12). Catalysed by 3,4-dihydroxy 2-butanone 4-phosphate synthase / GTP cyclohydrolase II: CICLE_v10025787mg, CICLE_v10028107mg, CICLE_v10028220mg.
6) 5-Amino-6-(1-D-ribitylamino)uracil + L-3,4-Dihydroxybutan-2-one 4-phosphate => 6,7-Dimethyl-8-(D-ribityl)lumazine. 5-Amino-6-(1-D-ribitylamino)uracil + L-3,4-Dihydroxybutan-2-one 4-phosphate <=> 6,7-Dimethyl-8-(D-ribityl)lumazine + 2 H2O + Orthophosphate (R04457, EC 2.5.1.78). Catalysed by 6,7-dimethyl-8-ribityllumazine synthase: CICLE_v10022149mg.
7) 6,7-Dimethyl-8-(D-ribityl)lumazine => Riboflavin. 2 6,7-Dimethyl-8-(D-ribityl)lumazine <=> Riboflavin + 5-Amino-6-(1-D-ribitylamino)uracil (R00066, EC 2.5.1.9). Catalysed by riboflavin synthase: CICLE_v10013903mg.
8) Riboflavin => FMN. ATP + Riboflavin <=> ADP + FMN (R00549, EC 2.7.1.26). Catalysed by riboflavin kinase / FMN hydrolase: CICLE_v10015592mg.
9) FMN => FAD. ATP + FMN <=> Diphosphate + FAD (R00161, EC 2.7.7.2). Catalysed by FAD synthetase: CICLE_v10031833mg.

Ascorbate biosynthesis, plants, fructose-6P => ascorbate (module M00114, complete in this genome):
1) D-Fructose 6-phosphate => D-Mannose 6-phosphate. D-Mannose 6-phosphate <=> D-Fructose 6-phosphate (R00772, EC 5.3.1.8). Catalysed by mannose-6-phosphate isomerase: CICLE_v10011731mg, CICLE_v10017881mg.
2) D-Mannose 6-phosphate <=> D-Mannose 1-phosphate (R01818, EC 5.4.2.8). Catalysed by phosphomannomutase: CICLE_v10024269mg.
3) D-Mannose 1-phosphate => GDP-mannose. GTP + D-Mannose 1-phosphate <=> Diphosphate + GDP-mannose (R00885, EC 2.7.7.13). Catalysed by mannose-1-phosphate guanylyltransferase: CICLE_v10012040mg, CICLE_v10015419mg, CICLE_v10020350mg, CICLE_v10033733mg.
4) GDP-mannose <=> GDP-L-galactose (R00889, EC 5.1.3.18). Catalysed by GDP-D-mannose 3', 5'-epimerase: CICLE_v10001524mg, CICLE_v10006605mg.
5) GDP-L-galactose => beta-L-Galactose 1-phosphate. GDP-L-galactose + D-Mannose 1-phosphate <=> beta-L-Galactose 1-phosphate + GDP-mannose (R07678, EC 2.7.7.69). Catalysed by GDP-L-galactose phosphorylase: CICLE_v10006850mg, CICLE_v10008255mg, CICLE_v10013649mg, CICLE_v10017717mg.
6) beta-L-Galactose 1-phosphate => L-Galactose. beta-L-Galactose 1-phosphate + H2O <=> L-Galactose + Orthophosphate (R07674, EC 3.1.3.93). Catalysed by inositol-phosphate phosphatase / L-galactose 1-phosphate phosphatase: CICLE_v10017102mg.
7) L-Galactose => L-Galactono-1,4-lactone. L-Galactose + NAD+ <=> L-Galactono-1,4-lactone + NADH + H+ (R07675, EC 1.1.1.316). Catalysed by L-galactose dehydrogenase: CICLE_v10028842mg.
8) L-Galactono-1,4-lactone => Ascorbate. L-Galactono-1,4-lactone + 2 Ferricytochrome c <=> Ascorbate + 2 Ferrocytochrome c + 2 H+ (R00640, EC 1.3.2.3). Catalysed by L-galactono-1,4-lactone dehydrogenase: CICLE_v100046031m.

Tetrahydrofolate biosynthesis, GTP => THF (module M00126, complete in this genome):
1) GTP => Formamidopyrimidine nucleoside triphosphate. GTP + H2O <=> Formamidopyrimidine nucleoside triphosphate (R00428, EC 3.5.4.16). Catalysed by GTP cyclohydrolase IA: CICLE_v10020030mg.
2) Formamidopyrimidine nucleoside triphosphate => 2,5-Diaminopyrimidine nucleoside triphosphate. Formamidopyrimidine nucleoside triphosphate + H2O <=> 2,5-Diaminopyrimidine nucleoside triphosphate + Formate (R05046, EC 3.5.4.16). Catalysed by GTP cyclohydrolase IA: CICLE_v10020030mg.
3) 2,5-Diaminopyrimidine nucleoside triphosphate <=> 2,5-Diamino-6-(5'-triphosphoryl-3',4'-trihydroxy-2'-oxopentyl)-amino-4-oxopyrimidine (R05048, EC 3.5.4.16). Catalysed by GTP cyclohydrolase IA: CICLE_v10020030mg.
4) 2,5-Diamino-6-(5'-triphosphoryl-3',4'-trihydroxy-2'-oxopentyl)-amino-4-oxopyrimidine => 7,8-Dihydroneopterin 3'-triphosphate. 7,8-Dihydroneopterin 3'-triphosphate + H2O <=> 2,5-Diamino-6-(5'-triphosphoryl-3',4'-trihydroxy-2'-oxopentyl)-amino-4-oxopyrimidine (R04639, EC 3.5.4.16). Catalysed by GTP cyclohydrolase IA: CICLE_v10020030mg.
5) 7,8-Dihydroneopterin 3'-triphosphate => Dihydroneopterin phosphate. Reaction R04638. No gene is listed for this step.
6) Dihydroneopterin phosphate => 7,8-Dihydroneopterin. Reaction R04621. No gene is listed for this step.
* Alternative to steps 5-6: 7,8-Dihydroneopterin 3'-triphosphate => 7,8-Dihydroneopterin. 7,8-Dihydroneopterin 3'-triphosphate + 3 H2O <=> 7,8-Dihydroneopterin + 3 Orthophosphate (R04620, EC 3.1.3.1). Catalysed by alkaline phosphatase D: CICLE_v10003552mg.
7) 7,8-Dihydroneopterin => 6-(Hydroxymethyl)-7,8-dihydropterin. 7,8-Dihydroneopterin <=> Glycolaldehyde + 6-(Hydroxymethyl)-7,8-dihydropterin (R03504, EC 4.1.2.25). Catalysed by 7,8-dihydroneopterin aldolase/epimerase/oxygenase: CICLE_v10013089mg.
8) 6-(Hydroxymethyl)-7,8-dihydropterin => 6-Hydroxymethyl-7,8-dihydropterin diphosphate. ATP + 6-(Hydroxymethyl)-7,8-dihydropterin <=> AMP + 6-Hydroxymethyl-7,8-dihydropterin diphosphate (R03503, EC 2.7.6.3). Catalysed by 2-amino-4-hydroxy-6-hydroxymethyldihydropteridine diphosphokinase / dihydropteroate synthase: CICLE_v10031260mg.
9) From the product of step 7: 6-(Hydroxymethyl)-7,8-dihydropterin => Dihydropteroate. 6-(Hydroxymethyl)-7,8-dihydropterin + 4-Aminobenzoate <=> Dihydropteroate + H2O (R03066, EC 2.5.1.15). Catalysed by 2-amino-4-hydroxy-6-hydroxymethyldihydropteridine diphosphokinase / dihydropteroate synthase: CICLE_v10031260mg.
10) From the product of step 8: 6-Hydroxymethyl-7,8-dihydropterin diphosphate => Dihydropteroate. 6-Hydroxymethyl-7,8-dihydropterin diphosphate + 4-Aminobenzoate <=> Diphosphate + Dihydropteroate (R03067, EC 2.5.1.15). Catalysed by 2-amino-4-hydroxy-6-hydroxymethyldihydropteridine diphosphokinase / dihydropteroate synthase: CICLE_v10031260mg.
11) Dihydropteroate => Dihydrofolate. ATP + Dihydropteroate + L-Glutamate <=> ADP + Orthophosphate + Dihydrofolate (R02237, EC 6.3.2.12, 6.3.2.17). Catalysed by folylpolyglutamate synthase: CICLE_v10004610mg, CICLE_v10031375mg; dihydrofolate synthase: CICLE_v10007115mg.
12) Dihydrofolate <=> Tetrahydrofolate. Tetrahydrofolate + NAD+ <=> Dihydrofolate + NADH + H+ (R00936, EC 1.5.1.3). Catalysed by dihydrofolate reductase: CICLE_v10002350mg; dihydrofolate reductase / thymidylate synthase: CICLE_v10028191mg. Alternatively: Tetrahydrofolate + NADP+ <=> Dihydrofolate + NADPH + H+ (R00939, EC 1.5.1.3). Catalysed by dihydrofolate reductase: CICLE_v10002350mg; dihydrofolate reductase / thymidylate synthase: CICLE_v10028191mg.

Tocopherol/tocotorienol biosynthesis, homogentisate + phytyl/geranylgeranyl-PP => tocopherol/tocotorienol (module M00112, complete in this genome):
1) Phytyl diphosphate + Homogentisate => 2-Methyl-6-phytylquinol. Phytyl diphosphate + Homogentisate <=> 2-Methyl-6-phytylquinol + Diphosphate + CO2 (R07500, EC 2.5.1.115). Catalysed by homogentisate phytyltransferase / homogentisate geranylgeranyltransferase: CICLE_v10001398mg, CICLE_v10003300mg, CICLE_v10004028mg, CICLE_v10005871mg, CICLE_v10008442mg, CICLE_v10008503mg, CICLE_v10008872mg, CICLE_v10009274mg, CICLE_v10010224mg, CICLE_v10010546mg, CICLE_v10010573mg, CICLE_v10010789mg, CICLE_v10017775mg, CICLE_v10018121mg, CICLE_v10027291mg, CICLE_v10027365mg, CICLE_v10031740mg, CICLE_v100327301m, CICLE_v10033551mg.
2) 2-Methyl-6-phytylquinol => 2,3-Dimethyl-5-phytylquinol. 2-Methyl-6-phytylquinol + S-Adenosyl-L-methionine <=> 2,3-Dimethyl-5-phytylquinol + S-Adenosyl-L-homocysteine (R07501, EC 2.1.1.295). Catalysed by MPBQ/MSBQ methyltransferase: CICLE_v10005361mg, CICLE_v10021032mg.
3) 2,3-Dimethyl-5-phytylquinol <=> gamma-Tocopherol (R07502, EC 5.5.1.24). Catalysed by tocopherol cyclase: CICLE_v10008169mg.
4) gamma-Tocopherol => alpha-Tocopherol. S-Adenosyl-L-methionine + gamma-Tocopherol <=> S-Adenosyl-L-homocysteine + alpha-Tocopherol (R07236, EC 2.1.1.95). Catalysed by tocopherol O-methyltransferase: CICLE_v10005360mg, CICLE_v10032026mg.
5) From the product of step 1: 2-Methyl-6-phytylquinol <=> delta-Tocopherol (R07503, EC 5.5.1.24). Catalysed by tocopherol cyclase: CICLE_v10008169mg.
6) delta-Tocopherol => beta-Tocopherol. delta-Tocopherol + S-Adenosyl-L-methionine <=> beta-Tocopherol + S-Adenosyl-L-homocysteine (R07504, EC 2.1.1.95). Catalysed by tocopherol O-methyltransferase: CICLE_v10005360mg, CICLE_v10032026mg.
7) From the substrate of step 1: Geranylgeranyl diphosphate + Homogentisate => 6-Geranylgeranyl-2-methylbenzene-1,4-diol. Geranylgeranyl diphosphate + Homogentisate <=> Diphosphate + 6-Geranylgeranyl-2-methylbenzene-1,4-diol + CO2 (R10708, EC 2.5.1.116). Catalysed by homogentisate phytyltransferase / homogentisate geranylgeranyltransferase: CICLE_v10001398mg, CICLE_v10003300mg, CICLE_v10004028mg, CICLE_v10005871mg, CICLE_v10008442mg, CICLE_v10008503mg, CICLE_v10008872mg, CICLE_v10009274mg, CICLE_v10010224mg, CICLE_v10010546mg, CICLE_v10010573mg, CICLE_v10010789mg, CICLE_v10017775mg, CICLE_v10018121mg, CICLE_v10027291mg, CICLE_v10027365mg, CICLE_v10031740mg, CICLE_v100327301m, CICLE_v10033551mg.
8) 6-Geranylgeranyl-2-methylbenzene-1,4-diol => 6-Geranylgeranyl-2,3-dimethylbenzene-1,4-diol. S-Adenosyl-L-methionine + 6-Geranylgeranyl-2-methylbenzene-1,4-diol <=> S-Adenosyl-L-homocysteine + 6-Geranylgeranyl-2,3-dimethylbenzene-1,4-diol (R10710, EC 2.1.1.295). Catalysed by MPBQ/MSBQ methyltransferase: CICLE_v10005361mg, CICLE_v10021032mg.
9) 6-Geranylgeranyl-2,3-dimethylbenzene-1,4-diol => gamma-Tocotrienol. gamma-Tocotrienol <=> 6-Geranylgeranyl-2,3-dimethylbenzene-1,4-diol (R10624, EC 5.5.1.24). Catalysed by tocopherol cyclase: CICLE_v10008169mg.
10) gamma-Tocotrienol => alpha-Tocotrienol. S-Adenosyl-L-methionine + gamma-Tocotrienol <=> S-Adenosyl-L-homocysteine + alpha-Tocotrienol (R10491, EC 2.1.1.95). Catalysed by tocopherol O-methyltransferase: CICLE_v10005360mg, CICLE_v10032026mg.
11) From the product of step 7: 6-Geranylgeranyl-2-methylbenzene-1,4-diol => delta-Tocotrienol. delta-Tocotrienol <=> 6-Geranylgeranyl-2-methylbenzene-1,4-diol (R10623, EC 5.5.1.24). Catalysed by tocopherol cyclase: CICLE_v10008169mg.
12) delta-Tocotrienol => beta-Tocotrienol. S-Adenosyl-L-methionine + delta-Tocotrienol <=> S-Adenosyl-L-homocysteine + beta-Tocotrienol (R10492, EC 2.1.1.95). Catalysed by tocopherol O-methyltransferase: CICLE_v10005360mg, CICLE_v10032026mg.

Thiamine biosynthesis, plants, AIR (+ NAD+) => TMP/thiamine/TPP (module M00897, complete in this genome):
1) Glycine + NAD+ => ADP-5-ethyl-4-methylthiazole-2-carboxylate. NAD+ + Glycine + [Protein]-L-cysteine <=> ADP-5-ethyl-4-methylthiazole-2-carboxylate + Nicotinamide + [Protein]-dehydroalanine + 3 H2O (R10685, EC 2.4.2.60). Catalysed by cysteine-dependent adenosine diphosphate thiazole synthase: CICLE_v10008765mg, CICLE_v10015727mg, CICLE_v10024231mg.
2) ADP-5-ethyl-4-methylthiazole-2-carboxylate => 2-(2-Carboxy-4-methylthiazol-5-yl)ethyl phosphate. Reaction R10711. No gene is listed for this step.
3) New starting compound: Aminoimidazole ribotide => 4-Amino-2-methyl-5-(phosphooxymethyl)pyrimidine. Aminoimidazole ribotide + S-Adenosyl-L-methionine <=> 4-Amino-2-methyl-5-(phosphooxymethyl)pyrimidine + 5'-Deoxyadenosine + L-Methionine + Formate + CO (R03472, EC 4.1.99.17). Catalysed by phosphomethylpyrimidine synthase: CICLE_v10027988mg.
4) 4-Amino-2-methyl-5-(phosphooxymethyl)pyrimidine => 4-Amino-5-hydroxymethyl-2-methylpyrimidine diphosphate. ATP + 4-Amino-2-methyl-5-(phosphooxymethyl)pyrimidine <=> ADP + 4-Amino-5-hydroxymethyl-2-methylpyrimidine diphosphate (R04509, EC 2.7.4.7). Catalysed by hydroxymethylpyrimidine kinase / phosphomethylpyrimidine kinase / thiamine-phosphate diphosphorylase: CICLE_v10000782mg.
5) 4-Amino-5-hydroxymethyl-2-methylpyrimidine diphosphate + 2-(2-Carboxy-4-methylthiazol-5-yl)ethyl phosphate => Thiamin monophosphate. 4-Amino-5-hydroxymethyl-2-methylpyrimidine diphosphate + 2-(2-Carboxy-4-methylthiazol-5-yl)ethyl phosphate <=> Thiamin monophosphate + Diphosphate + CO2 (R10712, EC 2.5.1.3). Catalysed by hydroxymethylpyrimidine kinase / phosphomethylpyrimidine kinase / thiamine-phosphate diphosphorylase: CICLE_v10000782mg.
6) Thiamin monophosphate => Thiamine. Thiamin monophosphate + H2O <=> Thiamine + Orthophosphate (R02135, EC 3.1.3.100). Catalysed by thiamine phosphate phosphatase / amino-HMP aminohydrolase: CICLE_v10030905mg.
7) Thiamine => Thiamin diphosphate. ATP + Thiamine <=> AMP + Thiamin diphosphate (R00619, EC 2.7.6.2). Catalysed by thiamine pyrophosphokinase: CICLE_v10021279mg.

Pyrimidine ribonucleotide biosynthesis, UMP => UDP/UTP,CDP/CTP (module M00052, complete in this genome):
1) UMP <=> UDP. ATP + UMP <=> ADP + UDP (R00158, EC 2.7.4.14, 2.7.4.22). Catalysed by uridylate kinase: CICLE_v10026618mg; UMP-CMP kinase: CICLE_v10005772mg, CICLE_v10013384mg, CICLE_v10024291mg.
2) UDP <=> UTP. ATP + UDP <=> ADP + UTP (R00156, EC 2.7.4.6). Catalysed by nucleoside-diphosphate kinase: CICLE_v10021889mg, CICLE_v10021969mg.
3) UTP => CTP. ATP + UTP + Ammonia <=> ADP + Orthophosphate + CTP (R00571, EC 6.3.4.2). Catalysed by CTP synthase: CICLE_v10004584mg, CICLE_v100146582m, CICLE_v10031113mg. Alternatively: ATP + UTP + L-Glutamine + H2O <=> ADP + Orthophosphate + CTP + L-Glutamate (R00573, EC 6.3.4.2). Catalysed by CTP synthase: CICLE_v10004584mg, CICLE_v100146582m, CICLE_v10031113mg.
4) CTP <=> CDP. ATP + CDP <=> ADP + CTP (R00570, EC 2.7.4.6). Catalysed by nucleoside-diphosphate kinase: CICLE_v10021889mg, CICLE_v10021969mg.

NAD biosynthesis, aspartate => quinolinate => NAD (module M00115, complete in this genome):
1) L-Aspartate => Iminoaspartate. L-Aspartate + Oxygen <=> Iminoaspartate + Hydrogen peroxide (R00481, EC 1.4.3.16). Catalysed by L-aspartate oxidase: CICLE_v10014558mg.
2) Iminoaspartate => Quinolinate. Quinolinate + 2 H2O + Orthophosphate <=> Iminoaspartate + Glycerone phosphate (R04292, EC 2.5.1.72). Catalysed by quinolinate synthase: CICLE_v10019026mg.
3) Quinolinate => Nicotinate D-ribonucleotide. Nicotinate D-ribonucleotide + Diphosphate + CO2 <=> Quinolinate + 5-Phospho-alpha-D-ribose 1-diphosphate (R03348, EC 2.4.2.19). Catalysed by nicotinate-nucleotide pyrophosphorylase (carboxylating): CICLE_v10018157mg.
4) Nicotinate D-ribonucleotide => Deamino-NAD+. ATP + Nicotinate D-ribonucleotide <=> Diphosphate + Deamino-NAD+ (R03005, EC 2.7.7.1, 2.7.7.18). Catalysed by nicotinamide mononucleotide adenylyltransferase: CICLE_v10009329mg.
5) Deamino-NAD+ => NAD+. ATP + Deamino-NAD+ + L-Glutamine + H2O <=> AMP + Diphosphate + NAD+ + L-Glutamate (R00257, EC 6.3.5.1). Catalysed by NAD+ synthase (glutamine-hydrolysing): CICLE_v10019024mg, CICLE_v10024991mg.

Coenzyme A biosynthesis, pantothenate => CoA (module M00120, complete in this genome):
1) Pantothenate => D-4'-Phosphopantothenate. ATP + Pantothenate <=> ADP + D-4'-Phosphopantothenate (R03018, EC 2.7.1.33). Catalysed by type II pantothenate kinase: CICLE_v10031717mg.
2) D-4'-Phosphopantothenate => (R)-4'-Phosphopantothenoyl-L-cysteine. ATP + D-4'-Phosphopantothenate + L-Cysteine <=> AMP + Diphosphate + (R)-4'-Phosphopantothenoyl-L-cysteine (R04230, EC 6.3.2.51). Catalysed by phosphopantothenate---cysteine ligase (ATP): CICLE_v10005436mg.
3) (R)-4'-Phosphopantothenoyl-L-cysteine => Pantetheine 4'-phosphate. (R)-4'-Phosphopantothenoyl-L-cysteine <=> Pantetheine 4'-phosphate + CO2 (R03269, EC 4.1.1.36). Catalysed by phosphopantothenoylcysteine decarboxylase: CICLE_v10022229mg.
4) Pantetheine 4'-phosphate => Dephospho-CoA. ATP + Pantetheine 4'-phosphate <=> Diphosphate + Dephospho-CoA (R03035, EC 2.7.7.3). Catalysed by pantetheine-phosphate adenylyltransferase: CICLE_v10026600mg.
5) Dephospho-CoA => CoA. ATP + Dephospho-CoA <=> ADP + CoA (R00130, EC 2.7.1.24). Catalysed by dephospho-CoA kinase: CICLE_v10022066mg.

Biotin biosynthesis, pimeloyl-ACP/CoA => biotin (module M00123, complete in this genome):
1) Pimeloyl-[acyl-carrier protein] => 8-Amino-7-oxononanoate. Pimeloyl-[acyl-carrier protein] + L-Alanine <=> 8-Amino-7-oxononanoate + Acyl-carrier protein + CO2 (R10124, EC 2.3.1.47). Catalysed by 8-amino-7-oxononanoate synthase: CICLE_v10004861mg.
2) New starting compound: Pimeloyl-CoA => 8-Amino-7-oxononanoate. Pimeloyl-CoA + L-Alanine <=> 8-Amino-7-oxononanoate + CoA + CO2 (R03210, EC 2.3.1.47). Catalysed by 8-amino-7-oxononanoate synthase: CICLE_v10004861mg.
3) 8-Amino-7-oxononanoate => 7,8-Diaminononanoate. S-Adenosyl-L-methionine + 8-Amino-7-oxononanoate <=> S-Adenosyl-4-methylthio-2-oxobutanoate + 7,8-Diaminononanoate (R03231, EC 2.6.1.62). Catalysed by bifunctional dethiobiotin synthetase / spermidine---8-amino-7-oxononanoate transaminase: CICLE_v10007423mg.
4) 7,8-Diaminononanoate => Dethiobiotin. ATP + 7,8-Diaminononanoate + CO2 <=> ADP + Orthophosphate + Dethiobiotin (R03182, EC 6.3.3.3). Catalysed by bifunctional dethiobiotin synthetase / spermidine---8-amino-7-oxononanoate transaminase: CICLE_v10007423mg.
5) Dethiobiotin => Biotin. Dethiobiotin + Sulfur donor + 2 S-Adenosyl-L-methionine + 2 e- + 2 H+ <=> Biotin + 2 L-Methionine + 2 5'-Deoxyadenosine (R01078, EC 2.8.1.6). Catalysed by biotin synthase: CICLE_v10020553mg, CICLE_v10024062mg, CICLE_v10024495mg.

Molybdenum cofactor biosynthesis, GTP => molybdenum cofactor (module M00880, complete in this genome):
1) GTP => (8S)-3',8-Cyclo-7,8-dihydroguanosine 5'-triphosphate. GTP + S-Adenosyl-L-methionine + Reduced acceptor <=> (8S)-3',8-Cyclo-7,8-dihydroguanosine 5'-triphosphate + 5'-Deoxyadenosine + L-Methionine + Acceptor (R09394, EC 4.1.99.22). Catalysed by GTP 3',8-cyclase: CICLE_v10031726mg.
2) (8S)-3',8-Cyclo-7,8-dihydroguanosine 5'-triphosphate => Precursor Z. (8S)-3',8-Cyclo-7,8-dihydroguanosine 5'-triphosphate + H2O <=> Precursor Z + Diphosphate (R11372, EC 4.6.1.17). Catalysed by cyclic pyranopterin monophosphate synthase: CICLE_v10022060mg.
3) Precursor Z => Molybdopterin. Precursor Z + 2 Thiocarboxy-[sulfur-carrier protein] <=> Molybdopterin + 2 Sulfur-carrier protein (R09395, EC 2.8.1.12). Catalysed by molybdopterin synthase catalytic subunit: CICLE_v10016806mg.
4) Molybdopterin => Adenylated molybdopterin. ATP + Molybdopterin <=> Diphosphate + Adenylated molybdopterin (R09726, EC 2.7.7.75). Catalysed by gephyrin: CICLE_v10014503mg.
5) Adenylated molybdopterin => Molybdoenzyme molybdenum cofactor. Adenylated molybdopterin + Molybdate <=> Molybdoenzyme molybdenum cofactor + AMP + H2O (R09735, EC 2.10.1.1). Catalysed by gephyrin: CICLE_v10014503mg.

Adenine ribonucleotide biosynthesis, IMP => ADP,ATP (module M00049, complete in this genome):
1) IMP => N6-(1,2-Dicarboxyethyl)-AMP. GTP + IMP + L-Aspartate <=> GDP + Orthophosphate + N6-(1,2-Dicarboxyethyl)-AMP (R01135, EC 6.3.4.4). Catalysed by adenylosuccinate synthase: CICLE_v10004844mg, CICLE_v10031350mg.
2) N6-(1,2-Dicarboxyethyl)-AMP => AMP. N6-(1,2-Dicarboxyethyl)-AMP <=> Fumarate + AMP (R01083, EC 4.3.2.2). Catalysed by adenylosuccinate lyase: CICLE_v10031157mg.
